Pathway: Fatty acid metabolism - Cicer arietinum (chickpea)
KEGG pathway cam01212
Organism: Cicer arietinum (chickpea) (Eukaryotes > Plants > Eudicots > Pea family)
Genes are placed on KEGG's reference pathway by orthology. The organism may not use every step.
Class: Pathway map

## Fatty acid biosynthesis, elongation (module M00083, complete in this genome)
1) Acetyl-[acyl-carrier protein] + Malonyl-[acyl-carrier protein] => Acetoacetyl-[acp]. Acetyl-[acyl-carrier protein] + Malonyl-[acyl-carrier protein] <=> Acetoacetyl-[acp] + CO2 + Acyl-carrier protein (R04355, EC 2.3.1.179). Catalysed by 3-oxoacyl-[acyl-carrier-protein] synthase II: 101490506, 101491586, 101491705, 101501420, 101512172.
2) Acetoacetyl-[acp] => (3R)-3-Hydroxybutanoyl-[acyl-carrier protein]. (3R)-3-Hydroxybutanoyl-[acyl-carrier protein] + NADP+ <=> Acetoacetyl-[acp] + NADPH + H+ (R04533, EC 1.1.1.100). Catalysed by 3-oxoacyl-[acyl-carrier protein] reductase: 101489757, 101498367, 101498708, 101511389.
3) (3R)-3-Hydroxybutanoyl-[acyl-carrier protein] => But-2-enoyl-[acyl-carrier protein]. (3R)-3-Hydroxybutanoyl-[acyl-carrier protein] <=> But-2-enoyl-[acyl-carrier protein] + H2O (R04428, EC 4.2.1.59). Catalysed by 3-hydroxyacyl-[acyl-carrier-protein] dehydratase: 101491266, 101509972.
4) But-2-enoyl-[acyl-carrier protein] => Butyryl-[acp]. Butyryl-[acp] + NAD+ <=> But-2-enoyl-[acyl-carrier protein] + NADH + H+ (R04429, EC 1.3.1.9). Catalysed by enoyl-[acyl-carrier protein] reductase I: 101501718, 101503362. Alternatively: Butyryl-[acp] + NADP+ <=> But-2-enoyl-[acyl-carrier protein] + NADPH + H+ (R04430, EC 1.3.1.10, 1.3.1.-). Catalysed by enoyl-[acyl-carrier protein] reductase I: 101501718, 101503362; mitochondrial enoyl-[acyl-carrier protein] reductase / trans-2-enoyl-CoA reductase: 101497450.
5) Butyryl-[acp] + Malonyl-[acyl-carrier protein] => 3-Oxohexanoyl-[acp]. Butyryl-[acp] + Malonyl-[acyl-carrier protein] <=> 3-Oxohexanoyl-[acp] + CO2 + Acyl-carrier protein (R04952, EC 2.3.1.179). Catalysed by 3-oxoacyl-[acyl-carrier-protein] synthase II: 101490506, 101491586, 101491705, 101501420, 101512172.
6) 3-Oxohexanoyl-[acp] => (3R)-3-Hydroxyhexanoyl-[acyl-carrier protein]. (3R)-3-Hydroxyhexanoyl-[acyl-carrier protein] + NADP+ <=> 3-Oxohexanoyl-[acp] + NADPH + H+ (R04953, EC 1.1.1.100). Catalysed by 3-oxoacyl-[acyl-carrier protein] reductase: 101489757, 101498367, 101498708, 101511389.
7) (3R)-3-Hydroxyhexanoyl-[acyl-carrier protein] => trans-Hex-2-enoyl-[acp]. (3R)-3-Hydroxyhexanoyl-[acyl-carrier protein] <=> trans-Hex-2-enoyl-[acp] + H2O (R04954, EC 4.2.1.59). Catalysed by 3-hydroxyacyl-[acyl-carrier-protein] dehydratase: 101491266, 101509972.
8) trans-Hex-2-enoyl-[acp] => Hexanoyl-[acp]. Hexanoyl-[acp] + NAD+ <=> trans-Hex-2-enoyl-[acp] + NADH + H+ (R04955, EC 1.3.1.9). Catalysed by enoyl-[acyl-carrier protein] reductase I: 101501718, 101503362. Alternatively: Hexanoyl-[acp] + NADP+ <=> trans-Hex-2-enoyl-[acp] + NADPH + H+ (R04956, EC 1.3.1.10, 1.3.1.-). Catalysed by enoyl-[acyl-carrier protein] reductase I: 101501718, 101503362; mitochondrial enoyl-[acyl-carrier protein] reductase / trans-2-enoyl-CoA reductase: 101497450.
9) Hexanoyl-[acp] + Malonyl-[acyl-carrier protein] => 3-Oxooctanoyl-[acp]. Hexanoyl-[acp] + Malonyl-[acyl-carrier protein] <=> 3-Oxooctanoyl-[acp] + CO2 + Acyl-carrier protein (R04957, EC 2.3.1.179). Catalysed by 3-oxoacyl-[acyl-carrier-protein] synthase II: 101490506, 101491586, 101491705, 101501420, 101512172.
10) 3-Oxooctanoyl-[acp] => (3R)-3-Hydroxyoctanoyl-[acyl-carrier protein]. (3R)-3-Hydroxyoctanoyl-[acyl-carrier protein] + NADP+ <=> 3-Oxooctanoyl-[acp] + NADPH + H+ (R04536, EC 1.1.1.100). Catalysed by 3-oxoacyl-[acyl-carrier protein] reductase: 101489757, 101498367, 101498708, 101511389.
11) (3R)-3-Hydroxyoctanoyl-[acyl-carrier protein] => trans-Oct-2-enoyl-[acp]. (3R)-3-Hydroxyoctanoyl-[acyl-carrier protein] <=> trans-Oct-2-enoyl-[acp] + H2O (R04537, EC 4.2.1.59). Catalysed by 3-hydroxyacyl-[acyl-carrier-protein] dehydratase: 101491266, 101509972.
12) trans-Oct-2-enoyl-[acp] => Octanoyl-[acp]. Octanoyl-[acp] + NAD+ <=> trans-Oct-2-enoyl-[acp] + NADH + H+ (R04958, EC 1.3.1.9). Catalysed by enoyl-[acyl-carrier protein] reductase I: 101501718, 101503362. Alternatively: Octanoyl-[acp] + NADP+ <=> trans-Oct-2-enoyl-[acp] + NADPH + H+ (R04959, EC 1.3.1.10, 1.3.1.-). Catalysed by enoyl-[acyl-carrier protein] reductase I: 101501718, 101503362; mitochondrial enoyl-[acyl-carrier protein] reductase / trans-2-enoyl-CoA reductase: 101497450.
13) Octanoyl-[acp] + Malonyl-[acyl-carrier protein] => 3-Oxodecanoyl-[acp]. Octanoyl-[acp] + Malonyl-[acyl-carrier protein] <=> 3-Oxodecanoyl-[acp] + CO2 + Acyl-carrier protein (R04960, EC 2.3.1.179). Catalysed by 3-oxoacyl-[acyl-carrier-protein] synthase II: 101490506, 101491586, 101491705, 101501420, 101512172.
14) 3-Oxodecanoyl-[acp] => (3R)-3-Hydroxydecanoyl-[acyl-carrier protein]. (3R)-3-Hydroxydecanoyl-[acyl-carrier protein] + NADP+ <=> 3-Oxodecanoyl-[acp] + NADPH (R04534, EC 1.1.1.100). Catalysed by 3-oxoacyl-[acyl-carrier protein] reductase: 101489757, 101498367, 101498708, 101511389.
15) (3R)-3-Hydroxydecanoyl-[acyl-carrier protein] => trans-Dec-2-enoyl-[acp]. (3R)-3-Hydroxydecanoyl-[acyl-carrier protein] <=> trans-Dec-2-enoyl-[acp] + H2O (R04535, EC 4.2.1.59). Catalysed by 3-hydroxyacyl-[acyl-carrier-protein] dehydratase: 101491266, 101509972.
16) trans-Dec-2-enoyl-[acp] => Decanoyl-[acp]. Decanoyl-[acp] + NAD+ <=> trans-Dec-2-enoyl-[acp] + NADH + H+ (R04961, EC 1.3.1.9). Catalysed by enoyl-[acyl-carrier protein] reductase I: 101501718, 101503362. Alternatively: Decanoyl-[acp] + NADP+ <=> trans-Dec-2-enoyl-[acp] + NADPH + H+ (R04962, EC 1.3.1.10, 1.3.1.-). Catalysed by enoyl-[acyl-carrier protein] reductase I: 101501718, 101503362; mitochondrial enoyl-[acyl-carrier protein] reductase / trans-2-enoyl-CoA reductase: 101497450.
17) Decanoyl-[acp] + Malonyl-[acyl-carrier protein] => 3-Oxododecanoyl-[acp]. Decanoyl-[acp] + Malonyl-[acyl-carrier protein] <=> 3-Oxododecanoyl-[acp] + CO2 + Acyl-carrier protein (R04963, EC 2.3.1.179). Catalysed by 3-oxoacyl-[acyl-carrier-protein] synthase II: 101490506, 101491586, 101491705, 101501420, 101512172.
18) 3-Oxododecanoyl-[acp] => (3R)-3-Hydroxydodecanoyl-[acyl-carrier protein]. (3R)-3-Hydroxydodecanoyl-[acyl-carrier protein] + NADP+ <=> 3-Oxododecanoyl-[acp] + NADPH + H+ (R04964, EC 1.1.1.100). Catalysed by 3-oxoacyl-[acyl-carrier protein] reductase: 101489757, 101498367, 101498708, 101511389.
19) (3R)-3-Hydroxydodecanoyl-[acyl-carrier protein] => trans-Dodec-2-enoyl-[acp]. (3R)-3-Hydroxydodecanoyl-[acyl-carrier protein] <=> trans-Dodec-2-enoyl-[acp] + H2O (R04965, EC 4.2.1.59). Catalysed by 3-hydroxyacyl-[acyl-carrier-protein] dehydratase: 101491266, 101509972.
20) trans-Dodec-2-enoyl-[acp] => Dodecanoyl-[acyl-carrier protein]. Dodecanoyl-[acyl-carrier protein] + NAD+ <=> trans-Dodec-2-enoyl-[acp] + NADH + H+ (R04724, EC 1.3.1.9). Catalysed by enoyl-[acyl-carrier protein] reductase I: 101501718, 101503362. Alternatively: Dodecanoyl-[acyl-carrier protein] + NADP+ <=> trans-Dodec-2-enoyl-[acp] + NADPH + H+ (R04725, EC 1.3.1.10, 1.3.1.-). Catalysed by enoyl-[acyl-carrier protein] reductase I: 101501718, 101503362; mitochondrial enoyl-[acyl-carrier protein] reductase / trans-2-enoyl-CoA reductase: 101497450.
21) Dodecanoyl-[acyl-carrier protein] + Malonyl-[acyl-carrier protein] => 3-Oxotetradecanoyl-[acp]. Dodecanoyl-[acyl-carrier protein] + Malonyl-[acyl-carrier protein] <=> 3-Oxotetradecanoyl-[acp] + CO2 + Acyl-carrier protein (R04726, EC 2.3.1.179). Catalysed by 3-oxoacyl-[acyl-carrier-protein] synthase II: 101490506, 101491586, 101491705, 101501420, 101512172.
22) 3-Oxotetradecanoyl-[acp] => (3R)-3-Hydroxytetradecanoyl-[acyl-carrier protein]. (3R)-3-Hydroxytetradecanoyl-[acyl-carrier protein] + NADP+ <=> 3-Oxotetradecanoyl-[acp] + NADPH + H+ (R04566, EC 1.1.1.100). Catalysed by 3-oxoacyl-[acyl-carrier protein] reductase: 101489757, 101498367, 101498708, 101511389.
23) (3R)-3-Hydroxytetradecanoyl-[acyl-carrier protein] => trans-Tetradec-2-enoyl-[acp]. (3R)-3-Hydroxytetradecanoyl-[acyl-carrier protein] <=> trans-Tetradec-2-enoyl-[acp] + H2O (R04568, EC 4.2.1.59). Catalysed by 3-hydroxyacyl-[acyl-carrier-protein] dehydratase: 101491266, 101509972.
24) trans-Tetradec-2-enoyl-[acp] => Tetradecanoyl-[acp]. Tetradecanoyl-[acp] + NAD+ <=> trans-Tetradec-2-enoyl-[acp] + NADH + H+ (R04966, EC 1.3.1.9). Catalysed by enoyl-[acyl-carrier protein] reductase I: 101501718, 101503362. Alternatively: Tetradecanoyl-[acp] + NADP+ <=> trans-Tetradec-2-enoyl-[acp] + NADPH + H+ (R04967, EC 1.3.1.10, 1.3.1.-). Catalysed by enoyl-[acyl-carrier protein] reductase I: 101501718, 101503362; mitochondrial enoyl-[acyl-carrier protein] reductase / trans-2-enoyl-CoA reductase: 101497450.
25) Tetradecanoyl-[acp] + Malonyl-[acyl-carrier protein] => 3-Oxohexadecanoyl-[acp]. Tetradecanoyl-[acp] + Malonyl-[acyl-carrier protein] <=> 3-Oxohexadecanoyl-[acp] + CO2 + Acyl-carrier protein (R04968, EC 2.3.1.179). Catalysed by 3-oxoacyl-[acyl-carrier-protein] synthase II: 101490506, 101491586, 101491705, 101501420, 101512172.
26) 3-Oxohexadecanoyl-[acp] => (3R)-3-Hydroxypalmitoyl-[acyl-carrier protein]. (3R)-3-Hydroxypalmitoyl-[acyl-carrier protein] + NADP+ <=> 3-Oxohexadecanoyl-[acp] + NADPH + H+ (R04543, EC 1.1.1.100). Catalysed by 3-oxoacyl-[acyl-carrier protein] reductase: 101489757, 101498367, 101498708, 101511389.
27) (3R)-3-Hydroxypalmitoyl-[acyl-carrier protein] => trans-Hexadec-2-enoyl-[acp]. (3R)-3-Hydroxypalmitoyl-[acyl-carrier protein] <=> trans-Hexadec-2-enoyl-[acp] + H2O (R04544, EC 4.2.1.59). Catalysed by 3-hydroxyacyl-[acyl-carrier-protein] dehydratase: 101491266, 101509972.
28) trans-Hexadec-2-enoyl-[acp] => Hexadecanoyl-[acp]. Hexadecanoyl-[acp] + NAD+ <=> trans-Hexadec-2-enoyl-[acp] + NADH + H+ (R04969, EC 1.3.1.9). Catalysed by enoyl-[acyl-carrier protein] reductase I: 101501718, 101503362. Alternatively: Hexadecanoyl-[acp] + NADP+ <=> trans-Hexadec-2-enoyl-[acp] + NADPH + H+ (R04970, EC 1.3.1.10, 1.3.1.-). Catalysed by enoyl-[acyl-carrier protein] reductase I: 101501718, 101503362; mitochondrial enoyl-[acyl-carrier protein] reductase / trans-2-enoyl-CoA reductase: 101497450.

## beta-Oxidation (module M00087, complete in this genome)
1) Palmitoyl-CoA => trans-Hexadec-2-enoyl-CoA. Palmitoyl-CoA + FAD <=> trans-Hexadec-2-enoyl-CoA + FADH2 (R01279, EC 1.3.8.7). Catalysed by acyl-CoA dehydrogenase: 101506672.
2) trans-Hexadec-2-enoyl-CoA <=> (S)-3-Hydroxyhexadecanoyl-CoA. (S)-3-Hydroxyhexadecanoyl-CoA <=> trans-Hexadec-2-enoyl-CoA + H2O (R04738, EC 4.2.1.17). Catalysed by enoyl-CoA hydratase: 101501633; enoyl-CoA hydratase/3-hydroxyacyl-CoA dehydrogenase: 101492255, 101492731, 101509552.
3) (S)-3-Hydroxyhexadecanoyl-CoA <=> 3-Oxopalmitoyl-CoA. (S)-3-Hydroxyhexadecanoyl-CoA + NAD+ <=> 3-Oxopalmitoyl-CoA + NADH + H+ (R04737, EC 1.1.1.211, 1.1.1.35). Catalysed by enoyl-CoA hydratase/3-hydroxyacyl-CoA dehydrogenase: 101492255, 101492731, 101509552.
4) 3-Oxopalmitoyl-CoA <=> Tetradecanoyl-CoA + Acetyl-CoA. Tetradecanoyl-CoA + Acetyl-CoA <=> CoA + 3-Oxopalmitoyl-CoA (R03991, EC 2.3.1.16). Catalysed by acetyl-CoA acyltransferase 1: 101494207, 101499192, 101514461.
5) Tetradecanoyl-CoA => trans-Tetradec-2-enoyl-CoA. Tetradecanoyl-CoA + FAD <=> trans-Tetradec-2-enoyl-CoA + FADH2 (R03990, EC 1.3.8.7). Catalysed by acyl-CoA dehydrogenase: 101506672.
6) trans-Tetradec-2-enoyl-CoA <=> (S)-3-Hydroxytetradecanoyl-CoA. (S)-3-Hydroxytetradecanoyl-CoA <=> trans-Tetradec-2-enoyl-CoA + H2O (R04740, EC 4.2.1.17). Catalysed by enoyl-CoA hydratase: 101501633; enoyl-CoA hydratase/3-hydroxyacyl-CoA dehydrogenase: 101492255, 101492731, 101509552.
7) (S)-3-Hydroxytetradecanoyl-CoA <=> 3-Oxotetradecanoyl-CoA. (S)-3-Hydroxytetradecanoyl-CoA + NAD+ <=> 3-Oxotetradecanoyl-CoA + NADH (R04739, EC 1.1.1.211, 1.1.1.35). Catalysed by enoyl-CoA hydratase/3-hydroxyacyl-CoA dehydrogenase: 101492255, 101492731, 101509552.
8) 3-Oxotetradecanoyl-CoA <=> Lauroyl-CoA + Acetyl-CoA. Lauroyl-CoA + Acetyl-CoA <=> CoA + 3-Oxotetradecanoyl-CoA (R03858, EC 2.3.1.16). Catalysed by acetyl-CoA acyltransferase 1: 101494207, 101499192, 101514461.
9) Lauroyl-CoA => 2-trans-Dodecenoyl-CoA. Lauroyl-CoA + FAD <=> 2-trans-Dodecenoyl-CoA + FADH2 (R03857, EC 1.3.8.7). Catalysed by acyl-CoA dehydrogenase: 101506672.
10) 2-trans-Dodecenoyl-CoA <=> (S)-3-Hydroxydodecanoyl-CoA. (S)-3-Hydroxydodecanoyl-CoA <=> 2-trans-Dodecenoyl-CoA + H2O (R04170, EC 4.2.1.17). Catalysed by enoyl-CoA hydratase: 101501633; enoyl-CoA hydratase/3-hydroxyacyl-CoA dehydrogenase: 101492255, 101492731, 101509552.
11) (S)-3-Hydroxydodecanoyl-CoA <=> 3-Oxododecanoyl-CoA. (S)-3-Hydroxydodecanoyl-CoA + NAD+ <=> 3-Oxododecanoyl-CoA + NADH + H+ (R04741, EC 1.1.1.211, 1.1.1.35). Catalysed by enoyl-CoA hydratase/3-hydroxyacyl-CoA dehydrogenase: 101492255, 101492731, 101509552.
12) 3-Oxododecanoyl-CoA <=> Decanoyl-CoA + Acetyl-CoA. Decanoyl-CoA + Acetyl-CoA <=> CoA + 3-Oxododecanoyl-CoA (R04742, EC 2.3.1.16). Catalysed by acetyl-CoA acyltransferase 1: 101494207, 101499192, 101514461.
13) Decanoyl-CoA => trans-Dec-2-enoyl-CoA. Decanoyl-CoA + FAD <=> trans-Dec-2-enoyl-CoA + FADH2 (R04754, EC 1.3.8.7). Catalysed by acyl-CoA dehydrogenase: 101506672.
14) trans-Dec-2-enoyl-CoA <=> (S)-Hydroxydecanoyl-CoA. (S)-Hydroxydecanoyl-CoA <=> trans-Dec-2-enoyl-CoA + H2O (R04744, EC 4.2.1.17). Catalysed by enoyl-CoA hydratase: 101501633; enoyl-CoA hydratase/3-hydroxyacyl-CoA dehydrogenase: 101492255, 101492731, 101509552.
15) (S)-Hydroxydecanoyl-CoA <=> 3-Oxodecanoyl-CoA. (S)-Hydroxydecanoyl-CoA + NAD+ <=> 3-Oxodecanoyl-CoA + NADH + H+ (R04743, EC 1.1.1.211, 1.1.1.35). Catalysed by enoyl-CoA hydratase/3-hydroxyacyl-CoA dehydrogenase: 101492255, 101492731, 101509552.
16) 3-Oxodecanoyl-CoA <=> Octanoyl-CoA + Acetyl-CoA. Octanoyl-CoA + Acetyl-CoA <=> CoA + 3-Oxodecanoyl-CoA (R03778, EC 2.3.1.16). Catalysed by acetyl-CoA acyltransferase 1: 101494207, 101499192, 101514461.
17) Octanoyl-CoA => trans-Oct-2-enoyl-CoA. Octanoyl-CoA + FAD <=> trans-Oct-2-enoyl-CoA + FADH2 (R03777, EC 1.3.8.7). Catalysed by acyl-CoA dehydrogenase: 101506672.
18) trans-Oct-2-enoyl-CoA <=> (S)-3-Hydroxyoctanoyl-CoA. (S)-3-Hydroxyoctanoyl-CoA <=> trans-Oct-2-enoyl-CoA + H2O (R04746, EC 4.2.1.17). Catalysed by enoyl-CoA hydratase: 101501633; enoyl-CoA hydratase/3-hydroxyacyl-CoA dehydrogenase: 101492255, 101492731, 101509552.
19) (S)-3-Hydroxyoctanoyl-CoA <=> 3-Oxooctanoyl-CoA. (S)-3-Hydroxyoctanoyl-CoA + NAD+ <=> 3-Oxooctanoyl-CoA + NADH + H+ (R04745, EC 1.1.1.211, 1.1.1.35). Catalysed by enoyl-CoA hydratase/3-hydroxyacyl-CoA dehydrogenase: 101492255, 101492731, 101509552.
20) 3-Oxooctanoyl-CoA <=> Hexanoyl-CoA + Acetyl-CoA. Hexanoyl-CoA + Acetyl-CoA <=> CoA + 3-Oxooctanoyl-CoA (R04747, EC 2.3.1.16). Catalysed by acetyl-CoA acyltransferase 1: 101494207, 101499192, 101514461.
21) Hexanoyl-CoA => trans-Hex-2-enoyl-CoA. Hexanoyl-CoA + FAD <=> trans-Hex-2-enoyl-CoA + FADH2 (R04751, EC 1.3.8.7). Catalysed by acyl-CoA dehydrogenase: 101506672.
22) trans-Hex-2-enoyl-CoA <=> (S)-Hydroxyhexanoyl-CoA. (S)-Hydroxyhexanoyl-CoA <=> trans-Hex-2-enoyl-CoA + H2O (R04749, EC 4.2.1.17). Catalysed by enoyl-CoA hydratase: 101501633; enoyl-CoA hydratase/3-hydroxyacyl-CoA dehydrogenase: 101492255, 101492731, 101509552.
23) (S)-Hydroxyhexanoyl-CoA <=> 3-Oxohexanoyl-CoA. (S)-Hydroxyhexanoyl-CoA + NAD+ <=> 3-Oxohexanoyl-CoA + NADH + H+ (R04748, EC 1.1.1.211, 1.1.1.35). Catalysed by enoyl-CoA hydratase/3-hydroxyacyl-CoA dehydrogenase: 101492255, 101492731, 101509552.
24) 3-Oxohexanoyl-CoA <=> Butanoyl-CoA + Acetyl-CoA. Acetyl-CoA + Butanoyl-CoA <=> CoA + 3-Oxohexanoyl-CoA (R01177, EC 2.3.1.16, 2.3.1.9). Catalysed by acetyl-CoA C-acetyltransferase: 101489491, 101495161; acetyl-CoA acyltransferase 1: 101494207, 101499192, 101514461.
25) Butanoyl-CoA <=> Crotonoyl-CoA. Butanoyl-CoA + FAD <=> FADH2 + Crotonoyl-CoA (R01175, EC 1.3.8.7). Catalysed by acyl-CoA dehydrogenase: 101506672.
26) Crotonoyl-CoA <=> (S)-3-Hydroxybutanoyl-CoA. (S)-3-Hydroxybutanoyl-CoA <=> Crotonoyl-CoA + H2O (R03026, EC 4.2.1.17). Catalysed by enoyl-CoA hydratase: 101501633; enoyl-CoA hydratase/3-hydroxyacyl-CoA dehydrogenase: 101492255, 101492731, 101509552.
27) (S)-3-Hydroxybutanoyl-CoA <=> Acetoacetyl-CoA. (S)-3-Hydroxybutanoyl-CoA + NAD+ <=> Acetoacetyl-CoA + NADH + H+ (R01975, EC 1.1.1.35). Catalysed by enoyl-CoA hydratase/3-hydroxyacyl-CoA dehydrogenase: 101492255, 101492731, 101509552.
28) Acetoacetyl-CoA <=> Acetyl-CoA. 2 Acetyl-CoA <=> CoA + Acetoacetyl-CoA (R00238, EC 2.3.1.16, 2.3.1.9). Catalysed by acetyl-CoA C-acetyltransferase: 101489491, 101495161; acetyl-CoA acyltransferase 1: 101494207, 101499192, 101514461.

## Fatty acid biosynthesis, initiation (module M00082, complete in this genome)
1) Acetyl-CoA => Malonyl-CoA. ATP + Acetyl-CoA + HCO3- <=> ADP + Orthophosphate + Malonyl-CoA (R00742, EC 6.4.1.2). Catalysed by acetyl-CoA carboxylase, biotin carboxylase subunit: 101505461; acetyl-CoA carboxylase carboxyl transferase subunit alpha: 101514765; acetyl-CoA carboxylase carboxyl transferase subunit beta: accD (6797490); acetyl-CoA carboxylase biotin carboxyl carrier protein: 101488597, 101496375, 101507139; acetyl-CoA carboxylase / biotin carboxylase 1: 101511239.
2) Malonyl-CoA => Malonyl-[acyl-carrier protein]. Malonyl-CoA + Acyl-carrier protein <=> CoA + Malonyl-[acyl-carrier protein] (R01626, EC 2.3.1.39). Catalysed by [acyl-carrier-protein] S-malonyltransferase: 101488982.
3) From the substrate of step 1: Acetyl-CoA => Acetyl-[acyl-carrier protein]. Reaction R01624. No gene is listed for this step.
4) Acetyl-[acyl-carrier protein] + Malonyl-[acyl-carrier protein] => Acetoacetyl-[acp]. Reaction R04355 (101490506, 101491586, 101491705, 101501420, 101512172), as in step 1 of module M00083.
  Alternative to steps 3-4: Acetyl-CoA + Malonyl-[acyl-carrier protein] => Acetoacetyl-[acp]. Acetyl-CoA + Malonyl-[acyl-carrier protein] <=> Acetoacetyl-[acp] + CoA + CO2 (R10707, EC 2.3.1.180). Catalysed by 3-oxoacyl-[acyl-carrier-protein] synthase III: 101495913, 101510511.

## Further reactions
  trans-Hex-2-enoyl-CoA => Hexanoyl-CoA. trans-Hex-2-enoyl-CoA + NADPH + H+ <=> Hexanoyl-CoA + NADP+ (R06985, EC 1.3.1.38). Catalysed by mitochondrial enoyl-[acyl-carrier protein] reductase / trans-2-enoyl-CoA reductase: 101497450.
  trans-Oct-2-enoyl-CoA => Octanoyl-CoA. Octanoyl-CoA + NADP+ <=> trans-Oct-2-enoyl-CoA + NADPH + H+ (R03776, EC 1.3.1.38). Catalysed by mitochondrial enoyl-[acyl-carrier protein] reductase / trans-2-enoyl-CoA reductase: 101497450.
  trans-Dec-2-enoyl-CoA => Decanoyl-CoA. Decanoyl-CoA + NADP+ <=> trans-Dec-2-enoyl-CoA + NADPH + H+ (R04753, EC 1.3.1.38). Catalysed by mitochondrial enoyl-[acyl-carrier protein] reductase / trans-2-enoyl-CoA reductase: 101497450.
  2-trans-Dodecenoyl-CoA => Lauroyl-CoA. Lauroyl-CoA + NADP+ <=> 2-trans-Dodecenoyl-CoA + NADPH + H+ (R03856, EC 1.3.1.38). Catalysed by mitochondrial enoyl-[acyl-carrier protein] reductase / trans-2-enoyl-CoA reductase: 101497450.
  trans-Tetradec-2-enoyl-CoA => Tetradecanoyl-CoA. Tetradecanoyl-CoA + NADP+ <=> trans-Tetradec-2-enoyl-CoA + NADPH + H+ (R03989, EC 1.3.1.38). Catalysed by mitochondrial enoyl-[acyl-carrier protein] reductase / trans-2-enoyl-CoA reductase: 101497450.
  trans-Hexadec-2-enoyl-CoA => Palmitoyl-CoA. Palmitoyl-CoA + NADP+ <=> trans-Hexadec-2-enoyl-CoA + NADPH + H+ (R01278, EC 1.3.1.38). Catalysed by mitochondrial enoyl-[acyl-carrier protein] reductase / trans-2-enoyl-CoA reductase: 101497450.
  (6Z,9Z,12Z,15Z,18Z,21Z)-3-Oxotetracosahexaenoyl-CoA => (4Z,7Z,10Z,13Z,16Z,19Z)-Docosahexaenoyl-CoA. (4Z,7Z,10Z,13Z,16Z,19Z)-Docosahexaenoyl-CoA + Acetyl-CoA <=> CoA + (6Z,9Z,12Z,15Z,18Z,21Z)-3-Oxotetracosahexaenoyl-CoA (R07937, EC 2.3.1.16). Catalysed by acetyl-CoA acyltransferase 1: 101494207, 101499192, 101514461.
  (6Z,9Z,12Z,15Z,18Z)-3-Oxotetracosapentaenoyl-CoA => (4Z,7Z,10Z,13Z,16Z)-Docosapentaenoyl-CoA. (4Z,7Z,10Z,13Z,16Z)-Docosapentaenoyl-CoA + Acetyl-CoA <=> CoA + (6Z,9Z,12Z,15Z,18Z)-3-Oxotetracosapentaenoyl-CoA (R07953, EC 2.3.1.16). Catalysed by acetyl-CoA acyltransferase 1: 101494207, 101499192, 101514461.
  Hexadecanoic acid => Palmitoyl-CoA. ATP + Hexadecanoic acid + CoA <=> AMP + Palmitoyl-CoA + Diphosphate (R01280, EC 6.2.1.3). Catalysed by long-chain-fatty-acid---CoA ligase: 101490490, 101494185, 101497724, 101498056, 101499180, 101499496, 101505979, 101506008, 101506057, 101512762, 101512948.
  Hexadecanoyl-[acp] => Hexadecanoic acid. Hexadecanoyl-[acp] + H2O <=> Acyl-carrier protein + Hexadecanoic acid (R01706, EC 3.1.2.14). Catalysed by fatty acyl-ACP thioesterase B: 101502796, 101506785, 101507613.
  Hexadecanoyl-[acp] => 3-Oxostearoyl-[acp]. Hexadecanoyl-[acp] + Malonyl-[acyl-carrier protein] <=> 3-Oxostearoyl-[acp] + Acyl-carrier protein + CO2 (R07762, EC 2.3.1.179). Catalysed by 3-oxoacyl-[acyl-carrier-protein] synthase II: 101490506, 101491586, 101491705, 101501420, 101512172.
  3-Oxostearoyl-[acp] => (3R)-3-Hydroxyoctadecanoyl-[acyl-carrier protein]. 3-Oxostearoyl-[acp] + NADPH + H+ <=> (3R)-3-Hydroxyoctadecanoyl-[acyl-carrier protein] + NADP+ (R07763, EC 1.1.1.100). Catalysed by 3-oxoacyl-[acyl-carrier protein] reductase: 101489757, 101498367, 101498708, 101511389.
  (3R)-3-Hydroxyoctadecanoyl-[acyl-carrier protein] => (2E)-Octadecenoyl-[acp]. (3R)-3-Hydroxyoctadecanoyl-[acyl-carrier protein] <=> (2E)-Octadecenoyl-[acp] + H2O (R07764, EC 2.3.1.-, 4.2.1.-). Catalysed by 3-hydroxyacyl-[acyl-carrier-protein] dehydratase: 101491266, 101509972.
  (2E)-Octadecenoyl-[acp] => Octadecanoyl-[acyl-carrier protein]. (2E)-Octadecenoyl-[acp] + NADH + H+ <=> Octadecanoyl-[acyl-carrier protein] + NAD+ (R07765, EC 1.3.1.9). Catalysed by enoyl-[acyl-carrier protein] reductase I: 101501718, 101503362.
  Links Octadecanoyl-[acyl-carrier protein] and Oleoyl-[acyl-carrier protein]. Octadecanoyl-[acyl-carrier protein] + 2 Reduced ferredoxin + Oxygen + 2 H+ <=> Oleoyl-[acyl-carrier protein] + 2 Oxidized ferredoxin + 2 H2O (R03370, EC 1.14.19.2). Catalysed by acyl-[acyl-carrier protein] desaturase: 101499266, 101507940.
  Palmitoyl-CoA => Hexadecanoic acid. Palmitoyl-CoA + H2O <=> CoA + Hexadecanoic acid (R01274, EC 3.1.2.22). Catalysed by palmitoyl-protein thioesterase: 101508713, 101510117.
  3-Oxostearoyl-CoA => 3-Hydroxyoctadecanoyl-CoA. 3-Oxostearoyl-CoA + NADPH + H+ <=> 3-Hydroxyoctadecanoyl-CoA + NADP+ (R07759, EC 1.1.1.330). Catalysed by 17beta-estradiol 17-dehydrogenase / very-long-chain 3-oxoacyl-CoA reductase: 101497308, 101497630, 101509422, 105852257.
  3-Hydroxyoctadecanoyl-CoA => (2E)-Octadecenoyl-CoA. 3-Hydroxyoctadecanoyl-CoA <=> (2E)-Octadecenoyl-CoA + H2O (R07760, EC 4.2.1.134). Catalysed by very-long-chain (3R)-3-hydroxyacyl-CoA dehydratase: 101495386, 101495713, 101507943.
  (2E)-Octadecenoyl-CoA => Stearoyl-CoA. (2E)-Octadecenoyl-CoA + NADPH + H+ <=> Stearoyl-CoA + NADP+ (R07761, EC 1.3.1.93). Catalysed by very-long-chain enoyl-CoA reductase: 101508101.
  Links Oleoyl-CoA and Linoleoyl-CoA. Oleoyl-CoA + 2 Ferrocytochrome b5 + Oxygen + 2 H+ <=> Linoleoyl-CoA + 2 Ferricytochrome b5 + 2 H2O (R11043, EC 1.14.19.6). Catalysed by omega-6 fatty acid desaturase / acyl-lipid omega-6 desaturase (Delta-12 desaturase): 101489419, 101507051, 101513688.
  Malonate => Malonyl-CoA. ATP + Malonate + CoA <=> AMP + Diphosphate + Malonyl-CoA (R12300, EC 6.2.1.76, 6.2.1.-). Catalysed by malonyl-CoA/methylmalonyl-CoA synthetase: 101497000, 101510623.

## Modules complete in this genome
  beta-Oxidation, acyl-CoA synthesis (M00086)
  Fatty acid elongation in endoplasmic reticulum (M00415)
  Fatty acid biosynthesis, initiation (M00082)
  Fatty acid biosynthesis, elongation (M00083)
  beta-Oxidation (M00087)

## Related pathways
  Citrate cycle (TCA cycle)
